One subsystem of AGORA2 Pseudomonas aeruginosa DK2, a genome-scale metabolic model of Pseudomonas aeruginosa DK2, version 2.01: 24 reactions and 32 genes.
Reactions are grouped by the subsystem they have in other AGORA2 strains.

1. succinate dehyrdogenase, EC 1.3.99.1
   FADH2 + Ubiquinone-8 ⇌ FAD + Ubiquinol-8  (cytoplasm)
   Genes: (PADK2_RS17775 and (WP_003087407.1 or PADK2_RS17780)) or PADK2_RS17790 or PADK2_RS17785
   MetaNetX MNXR84240

2. 3-Carboxy-1-hydroxypropyl-ThPP:lipoamide, EC 1.2.4.2
   3-Carboxy-1-hydroxypropyl-ThPP + lipoamide ⇌ S-Succinyldihydrolipoamide + Thiamine diphosphate  (cytoplasm)
   Genes: 1093787.3.3602_13.peg or 1093787.3.3603_12.peg or 1093787.3.3604_11.peg
   MetaNetX MNXR79613

3. 2-oxoglutarate dehydrogenase, EC 1.2.4.2
   2-Oxoglutarate + H+ + Thiamine diphosphate → 3-Carboxy-1-hydroxypropyl-ThPP + CO2  (cytoplasm)
   Genes: 1093787.3.3602_13.peg or 1093787.3.3603_12.peg or 1093787.3.3604_11.peg
   MetaNetX MNXR70375

4. aconitase (half-reaction A, Citrate hydro-lyase), EC 4.2.1.3
   Citrate ⇌ cis-Aconitate + H2O  (cytoplasm)
   Genes: PADK2_RS16735 or ((WP_003105996.1 or PADK2_RS17890) and (PADK2_RS16735 or PADK2_RS17890))
   MetaNetX MNXR443

5. aconitase (half-reaction B, Isocitrate hydro-lyase), EC 4.2.1.3
   cis-Aconitate + H2O ⇌ Isocitrate  (cytoplasm)
   Genes: PADK2_RS16735 or ((PADK2_RS17890 or WP_003105996.1) and (PADK2_RS16735 or PADK2_RS17890))
   MetaNetX MNXR30609

6. Isocitrate Dehydrogenase (NADP), EC 1.1.1.42
   Isocitrate + NADP+ → 2-Oxoglutarate + CO2 + NADPH  (cytoplasm)
   Genes: 1093787.3.2345_10.peg or 1093787.3.2345_10.peg or 1093787.3.2346_7.peg

7. Isocitrate lyase, EC 4.1.3.1
   Isocitrate → glyoxylate + Succinate  (cytoplasm)
   Genes: 1093787.3.2335_41.peg
   MetaNetX MNXR31733

8. succinate dehydrogenase
   FAD + Succinate → FADH2 + Fumarate  (cytoplasm)

9. fumarate reductase, EC 1.3.99.1
   Fumarate + Ubiquinol-8 → Ubiquinone-8 + Succinate  (cytoplasm)

10. succinate dehydrogenase (irreversible), EC 1.3.5.2
   Ubiquinone-8 + Succinate → Fumarate + Ubiquinol-8  (cytoplasm)
   Genes: 1093787.3.3607_33.peg or 1093787.3.3608_29.peg
   MetaNetX MNXR69008

11. Fumarase, EC 4.2.1.2
   Fumarate + H2O ⇌ L-malate  (cytoplasm)
   Genes: 1093787.3.4351_36.peg or 1093787.3.4584_34.peg or 1093787.3.4724_36.peg
   Rhea 12463; KEGG R01082; MetaNetX MNXR99705

12. (S)-Malate:FAD oxidoreductase, irreversible
   FAD + L-malate → FADH2 + Oxaloacetate  (cytoplasm)
   Genes: PADK2_RS24610 or WP_003102300.1 or WP_003099345.1 or PADK2_RS07065

13. citrate synthase, EC 2.3.3.1, 2.3.3.16, 2.3.3.3
   Acetyl-CoA + H2O + Oxaloacetate → Citrate + CoA + H+  (cytoplasm)

14. Citrate Lyase, EC 4.1.3.6
   Citrate → Acetate + Oxaloacetate  (cytoplasm)
   Rhea 10763; KEGG R00362; MetaNetX MNXR96731

15. Malate Dehydrogenase, EC 1.1.1.299, 1.1.1.37
   L-malate + NAD+ ⇌ H+ + NADH + Oxaloacetate  (cytoplasm)
   Rhea 21435; KEGG R00342; MetaNetX MNXR101439

16. ITP oxaloacetate carboxy lyase adding ITP phosphoenolpyruvate forming, irreversible
   ITP(3-) + Oxaloacetate → CO2 + IDP(3-) + Phosphoenolpyruvate  (cytoplasm)
   Genes: PADK2_RS28310 or WP_003114358.1

17. phosphoenolpyruvate carboxykinase, EC 4.1.1.49
   ATP + Oxaloacetate ⇌ ADP + CO2 + Phosphoenolpyruvate  (cytoplasm)
   MetaNetX MNXR4383

18. Oxaloacetate synthase, reversible, EC 2.3.3.1, 2.3.3.3, 4.1.3.7
   Citrate + CoA + H+ ⇌ Acetyl-CoA + H2O + Oxaloacetate  (cytoplasm)
   Genes: 1093787.3.3609.peg
   MetaNetX MNXR1298

19. Malate dehydrogenase (ubiquinone 8 as acceptor), EC 1.1.5.4
   L-malate + Ubiquinone-8 → Oxaloacetate + Ubiquinol-8  (cytoplasm)
   Genes: 1093787.3.1445_40.peg or 1093787.3.4992_40.peg
   MetaNetX MNXR69427

20. Malate dehydrogenase (menaquinone 8 as acceptor), EC 1.1.5.4
   L-malate + Menaquinone 8 → Menaquinol 8 + Oxaloacetate  (cytoplasm)
   Genes: 1093787.3.1445_40.peg or 1093787.3.4992_40.peg
   MetaNetX MNXR26688

21. malic enzyme (NAD), EC 1.1.1.38
   L-malate + NAD+ → CO2 + NADH + Pyruvate  (cytoplasm)
   Genes: PADK2_RS06970 or WP_003103761.1
   MetaNetX MNXR3470

22. succinate dehydrogenase (irreversible) (menaquinone8)
   Menaquinone 8 + Succinate → Fumarate + Menaquinol 8  (cytoplasm)
   Genes: 1093787.3.3607_33.peg or 1093787.3.3608_29.peg

23. succinyl-CoA synthetase (ADP-forming), EC 6.2.1.5
   ATP + CoA + Succinate ⇌ ADP + phosphate + Succinyl-CoA  (cytoplasm)
   Genes: 1093787.3.3600_20.peg or 1093787.3.3601_21.peg
   MetaNetX MNXR4958

24. succinyl-CoA:enzyme N6-(dihydrolipoyl)lysine S-succinyltransferase, irreversible
   dihydrolipoamide + Succinyl-CoA → S-Succinyldihydrolipoamide + CoA  (cytoplasm)
   Genes: 1093787.3.3602_13.peg or 1093787.3.3603_12.peg or 1093787.3.3604_11.peg

Genes: 1093787.3.3602_13.peg, 1093787.3.3603_12.peg, 1093787.3.3604_11.peg, PADK2_RS16735, WP_003105996.1, PADK2_RS17890, 1093787.3.4351_36.peg, 1093787.3.4584_34.peg, 1093787.3.4724_36.peg, 1093787.3.2345_10.peg, 1093787.3.2346_7.peg, 1093787.3.2335_41.peg, PADK2_RS24610, WP_003102300.1, WP_003099345.1, PADK2_RS07065, 1093787.3.1445_40.peg, 1093787.3.4992_40.peg, PADK2_RS06970, WP_003103761.1, PADK2_RS28310, WP_003114358.1, 1093787.3.3609.peg, PADK2_RS17775, WP_003087407.1, PADK2_RS17780, PADK2_RS17790, PADK2_RS17785, 1093787.3.3607_33.peg, 1093787.3.3608_29.peg, 1093787.3.3600_20.peg, 1093787.3.3601_21.peg

Subsystem: Citric acid cycle